AGORA2 Staphylococcus aureus M0780: Valine, leucine, and isoleucine metabolism
Organism: Staphylococcus aureus M0780
33 reactions and 26 genes.

1. (S)-2-methylbutanoyl-CoA:enzyme N6-(dihydrolipoyl)lysine S-(2-methylbutanoyl)transferase, EC 2.3.1.168
   2-methylbutanoyl-CoA(4-) + dihydrolipoamide <-> S-(2-Methylbutanoyl)-dihydrolipoamide + CoA  (cytosol)
   Genes: U3G_RS10945
   MetaNetX MNXR80058

2. 3-methylbutanoyl-CoA:enzyme N6-(dihydrolipoyl)lysine, EC 2.3.1.168
   dihydrolipoamide + Isovaleryl-CoA <-> S-(2-Methylbutanoyl)-dihydrolipoamide + CoA  (cytosol)
   Genes: U3G_RS10945
   MetaNetX MNXR80105

3. LPAMMBT2, EC 1.2.4.4
   2-Methyl-1-hydroxybutyl-TPP + lipoamide <-> S-(2-Methylbutanoyl)-dihydrolipoamide + Thiamine diphosphate  (cytosol)
   Genes: U3G_RS10950 and U3G_RS10955
   MetaNetX MNXR80309

4. Branched-chain alpha-keto acid dehydrogenase, E1 component, beta subunit (EC 1.2.4.4)
   3-methyl-2-oxobutanoate + H+ + Thiamine diphosphate -> 2-Methyl-1-hydroxypropyl-TPP + CO2  (cytosol)
   Genes: U3G_RS10950 and U3G_RS10955
   MetaNetX MNXR75110

5. LPAMMPT, EC 1.2.4.4
   2-Methyl-1-hydroxypropyl-TPP + lipoamide <-> S-(2-Methylpropanoyl)-dihydrolipoamide + Thiamine diphosphate  (cytosol)
   Genes: U3G_RS10950 and U3G_RS10955
   MetaNetX MNXR80306

6. 2-methylpropanoyl-coa[c]:enzyme N6-(dihydrolipoyl)lysine, EC 2.3.1.168
   dihydrolipoamide + isobutyryl-CoA(4-) <-> S-(2-Methylpropanoyl)-dihydrolipoamide + CoA  (cytosol)
   Genes: U3G_RS10945
   MetaNetX MNXR79575

7. 3 methyl 2 oxopentanoate decarboxylase, EC 1.2.4.4
   3-methyl-2-oxopentanoate + H+ + Thiamine diphosphate -> 2-Methyl-1-hydroxybutyl-TPP + CO2  (cytosol)
   Genes: U3G_RS10950 and U3G_RS10955
   MetaNetX MNXR80308

8. 4-methyl-2-oxopentanoate decarboxylase, EC 1.2.4.4
   4-methyl-2-oxopentanoate + H+ + Thiamine diphosphate -> 3-Methyl-1-hydroxybutyl-TPP + CO2  (cytosol)
   Genes: U3G_RS10950 and U3G_RS10955
   MetaNetX MNXR75112

9. LPAMMBT, EC 1.2.4.4
   3-Methyl-1-hydroxybutyl-TPP + lipoamide <-> S-(3-Methylbutanoyl)-dihydrolipoamide + Thiamine diphosphate  (cytosol)
   Genes: U3G_RS10950 and U3G_RS10955
   MetaNetX MNXR80307

10. (S)-2-Aceto-2-hydroxybutanoate pyruvate-lyase (carboxylating), EC 2.2.1.6
   2-Oxobutanoate + Hydroxy ethyl Thiamin diphosphate <-> (S)-2-Aceto-2-hydroxybutanoate + Thiamine diphosphate  (cytosol)
   Genes: 1158697.3.1967_6.peg or 1158697.3.1968_7.peg
   MetaNetX MNXR79679

11. (S)-2-Aceto-2-hydroxybutanoate isomerase, EC 1.1.1.86, 5.4.99.3
   (S)-2-Aceto-2-hydroxybutanoate <-> (R)-3-Hydroxy-3-methyl-2-oxopentanoate  (cytosol)
   Genes: U3G_RS13955
   MetaNetX MNXR76597

12. (R)-2,3-Dihydroxy-3-methylpentanoate:NADP+ oxidoreductase, EC 1.1.1.86
   (R)-2,3-Dihydroxy-3-methylpentanoate + NADP+ <-> (R)-3-Hydroxy-3-methyl-2-oxopentanoate + H+ + NADPH  (cytosol)
   Genes: U3G_RS13955
   MetaNetX MNXR83171

13. ketol-acid reductoisomerase (2-Acetolactate), EC 1.1.1.86
   (S)-2-Aceto-2-hydroxybutanoate + H+ + NADPH <-> (R)-2,3-Dihydroxy-3-methylpentanoate + NADP+  (cytosol)
   Genes: 1158697.3.1969.peg

14. Dihydroxy-acid dehydratase (2,3-dihydroxy-3-methylpentanoate), EC 4.2.1.9
   (R)-2,3-Dihydroxy-3-methylpentanoate -> 3-methyl-2-oxopentanoate + H2O  (cytosol)
   Genes: 1158697.3.1966.peg
   MetaNetX MNXR79704

15. Isoleucine Transaminase, EC 2.6.1.42
   2-Oxoglutarate + L-isoleucine <-> 3-methyl-2-oxopentanoate + L-glutamate  (cytosol)
   Genes: 1158697.3.479_18.peg
   Rhea 24804; KEGG R02199; MetaNetX MNXR96228

16. Leucine Transaminase, EC 2.6.1.42, 2.6.1.6, 2.6.1.67
   2-Oxoglutarate + L-leucine <-> 4-methyl-2-oxopentanoate + L-glutamate  (cytosol)
   Genes: 1158697.3.479_18.peg
   Rhea 18324; KEGG R01090; MetaNetX MNXR96229

17. Valine Transaminase, EC 2.6.1.42, 2.6.1.6
   2-Oxoglutarate + L-valine <-> 3-methyl-2-oxobutanoate + L-glutamate  (cytosol)
   Genes: 1158697.3.479_18.peg
   KEGG R01214; MetaNetX MNXR96230

18. 3-methyl-2-oxobutanoate synthase, EC 2.3.3.13, 4.1.3.12
   3-Carboxy-3-hydroxy-4-methylpentanoate + CoA + H+ <-> 3-methyl-2-oxobutanoate + Acetyl-CoA + H2O  (cytosol)
   Genes: 1158697.3.1970.peg
   MetaNetX MNXR3135

19. pyruvatethiamin diphosphate acetaldehydetransferase, EC 2.2.1.6
   H+ + Pyruvate + Thiamine diphosphate -> CO2 + Hydroxy ethyl Thiamin diphosphate  (cytosol)
   Genes: U3G_RS04720 or (U3G_RS13945 and U3G_RS13950) or U3G_RS14740 or (U3G_RS08875 and U3G_RS08880)
   MetaNetX MNXR73600

20. 2-Acetolactate pyruvate-lyase (carboxylating), EC 2.2.1.6
   (S)-2-Acetolactate + Thiamine diphosphate <-> Hydroxy ethyl Thiamin diphosphate + Pyruvate  (cytosol)
   Genes: 1158697.3.1967_6.peg or 1158697.3.1968_7.peg
   MetaNetX MNXR70454

21. Lipoamide synthase, EC 1.2.4.1
   S-Acetyldihydrolipoamide + Thiamine diphosphate -> Hydroxy ethyl Thiamin diphosphate + lipoamide  (cytosol)
   Genes: U3G_RS08875 and U3G_RS08880
   MetaNetX MNXR79609

22. (S)-2-methylbutanoyl-CoA:oxygen 2,3-oxidoreductase, EC 1.3.8.1
   2 2-methylbutanoyl-CoA(4-) + O2 -> 2 2-methylcrotonoyl-CoA(4-) + 2 H2O  (cytosol)
   Genes: U3G_RS04660 or U3G_RS15110
   MetaNetX MNXR79601

23. dihydroxy-acid dehydratase (2,3-dihydroxy-3-methylbutanoate), EC 4.2.1.9
   (R)-2,3-Dihydroxy-3-methylbutanoate -> 3-methyl-2-oxobutanoate + H2O  (cytosol)
   Genes: 1158697.3.1966.peg
   MetaNetX MNXR68691

24. 3 hydroxyisobutyrate dehydrogenase, EC 1.1.1.31
   3-hydroxy-2-methylpropanoate + NAD+ -> 2-methyl-3-oxopropanoate + H+ + NADH  (cytosol)
   Genes: U3G_RS15415 or U3G_RS04935
   MetaNetX MNXR2960

25. (2R,3S)-3-methylmalate:NAD+ oxidoreductase
   D-erythro-3-Methylmalate + NAD+ -> 2-Oxobutanoate + CO2 + NADH  (cytosol)
   Genes: 1158697.3.1971.peg

26. 3-isopropylmalate dehydrogenase (EC 1.1.1.85)
   3-Carboxy-2-hydroxy-4-methylpentanoate + NAD+ <-> 3-Carboxy-4-methyl-2-oxopentanoate + H+ + NADH  (cytosol)
   Genes: 1158697.3.1971.peg
   MetaNetX MNXR3132

27. 2-Oxo-4-methyl-3-carboxypentanoate decarboxylation, EC 1.1.1.85
   3-Carboxy-4-methyl-2-oxopentanoate + H+ -> 4-methyl-2-oxopentanoate + CO2  (cytosol)
   MetaNetX MNXR3962

28. 3-isopropylmalate dehydratase, EC 4.2.1.33
   3-Carboxy-2-hydroxy-4-methylpentanoate <-> 2-Isopropylmaleate + H2O  (cytosol)
   Genes: 1158697.3.1972_15.peg or 1158697.3.1973_16.peg
   MetaNetX MNXR3134

29. 2-isopropylmalate hydratase, EC 4.2.1.33
   2-Isopropylmaleate + H2O <-> 3-Carboxy-3-hydroxy-4-methylpentanoate  (cytosol)
   Genes: 1158697.3.1972_15.peg or 1158697.3.1973_16.peg
   MetaNetX MNXR3133

30. ketol-acid reductoisomerase (2,3-dihydroxy-3-methylbutanoate), EC 1.1.1.86
   (R)-2,3-Dihydroxy-3-methylbutanoate + NADP+ <-> (S)-2-Acetolactate + H+ + NADPH  (cytosol)
   Genes: 1158697.3.1969.peg
   MetaNetX MNXR69294

31. (S)-2-Acetolactate isomerase, EC 5.4.99.3, 1.1.1.86
   (S)-2-Acetolactate <-> 2-Oxo-3-hydroxyisovalerate  (cytosol)
   Genes: 1158697.3.1969.peg
   MetaNetX MNXR74397

32. ketol-acid reductoisomerase (2,3-dihydroxy-3-methylbutanoate), EC 1.1.1.86
   (R)-2,3-Dihydroxy-3-methylbutanoate + NADP+ <-> 2-Oxo-3-hydroxyisovalerate + H+ + NADPH  (cytosol)
   Genes: 1158697.3.1969.peg
   MetaNetX MNXR74267

33. 2-Methylacetyl-CoA thiolase, EC 2.3.1.16
   2-methylacetoacetyl-CoA(4-) + CoA -> Acetyl-CoA + Propanoyl-CoA  (cytosol)
   Genes: U3G_RS04930 or U3G_RS05530 or U3G_RS06565
   MetaNetX MNXR342